1341.5 (emmamglass/ProbioticsAndWomensHealth): Inositol phosphate metabolism
Organism: Streptococcus ratti
3 reactions and 2 genes.
The model file names no subsystems; reactions are grouped by the subsystem or pathway that their identifiers have in BiGG, VMH, KEGG or MetaCyc, so a group may be only a fragment of its pathway.
The model names genes by KEGG entries, such as srat:FY406_09220. These are probably homologs, not this organism's own genes.

1. 1D-myo-Inositol 1-phosphate phosphohydrolase (rxn30897_c), EC 3.1.3.25
   Inositol 1-phosphate + H2O → L-Inositol + Phosphate  (cytosol)
   Genes: srat:FY406_09220

2. 1D-myo-Inositol 4-phosphate phosphohydrolase (rxn28169_c), EC 3.1.3.25
   Inositol 4-phosphate + H2O → Phosphate + L-Inositol  (cytosol)
   Genes: srat:FY406_09220

3. scyllo-inositol:NADP+ oxidoreductase (rxn16801_c), EC 1.1.1.-, 1.1.1.371
   scyllo-Inositol + NADP ⇌ 2-Inosose + NADPH + H+  (cytosol)
   Genes: liv:LIV_1702

Genes: srat:FY406_09220, liv:LIV_1702